Cardiolipin Biosynthesis CL(i-15:0/i-18:0/19:0/25:0) (SMP0464986)

Organism: Homo sapiens
Category: Metabolite Pathway / Metabolic

Description
Cardiolipin (CL) is an important component of the inner mitochondrial membrane where it constitutes about 20% of the total lipid composition. It is essential for the optimal function of numerous enzymes that are involved in mitochondrial energy metabolism (Wikipedia). Cardiolipin biosynthesis occurs mainly in the mitochondria, but there also exists an alternative synthesis route for CDP-diacylglycerol that takes place in the endoplasmic reticulum. This second route may supplement this pathway. All membrane-localized enzymes are coloured dark green in the image. First, dihydroxyacetone phosphate (or glycerone phosphate) from glycolysis is used by the cytosolic enzyme glycerol-3-phosphate dehydrogenase [NAD(+)] to synthesize sn-glycerol 3-phosphate. Second, the mitochondrial outer membrane enzyme glycerol-3-phosphate acyltransferase esterifies an acyl-group to the sn-1 position of sn-glycerol 3-phosphate to form 1-acyl-sn-glycerol 3-phosphate (lysophosphatidic acid or LPA). Third, the enzyme 1-acyl-sn-glycerol-3-phosphate acyltransferase converts LPA into phosphatidic acid (PA or 1,2-diacyl-sn-glycerol 3-phosphate) by esterifying an acyl-group to the sn-2 position of the glycerol backbone. PA is then transferred to the inner mitochondrial membrane to continue cardiolipin synthesis. Fourth, magnesium-dependent phosphatidate cytidylyltransferase catalyzes the conversion of PA into CDP-diacylglycerol. Fifth, CDP-diacylglycerol--glycerol-3-phosphate 3-phosphatidyltransferase synthesizes phosphatidylglycerophosphate (PGP). Sixth, phosphatidylglycerophosphatase and protein-tyrosine phosphatase dephosphorylates PGP to form phosphatidylglycerol (PG). Last, cardiolipin synthase catalyzes the synthesis of cardiolipin by transferring a phosphatidyl group from a second CDP-diacylglycerol to PG. It requires a divalent metal cation cofactor.

References
PMID 16678169, PMID 21173190, PMID 22409430, PMID 18238778, PMID 16460752, PMID 24549054, PMID 7772607, PMID 14702039, PMID 17974005